AGORA2 Escherichia coli KTE23: Tryptophan metabolism
Organism: Escherichia coli KTE23
18 reactions and 29 genes.

reaction | equation | compartment | EC | gene rule | PMID
5HLTDL: 5-Hydroxy-L-Tryptophan Decarboxy-Lyase | 5-hydroxy-L-tryptophan + H+ → CO2 + Serotonin | cytosol | 4.1.1.28 | WEE_RS00750 or WP_001005579.1 | -
5HXKYNDCL: 5-Hydroxykynurenamine Decarboxy-Lyase | 5-hydroxykynurenine + H+ → 5-Hydroxykynurenamine + CO2 | cytosol | 4.1.1.28 | WP_001005579.1 or WEE_RS00750 | -
ACACT1r: Acetyl Coenzyme A C-Acetyltransferase | 2 Acetyl-CoA ⇌ Acetoacetyl-CoA + CoA | cytosol | 2.3.1.9 | (WEE_RS09725 or WP_001525185.1 or WEE_RS01325 or WEE_RS09155 or WP_001582553.1) or (WP_000786535.1 or WEE_RS06555 or WEE_RS09725 or WP_001525564.1 or WEE_RS01325 or WEE_RS09155) | -
ANS: anthranilate synthase | chorismate + L-glutamine → anthranilate + L-glutamate + H+ + Pyruvate | cytosol | 4.1.3.27 | 1169342.3.1804_1.peg or 1169342.3.2454_1.peg | -
ANPRT: anthranilate phosphoribosyltransferase | anthranilate + 5-Phospho-alpha-D-ribose 1-diphosphate → Diphosphate + N-(5-Phospho-D-ribosyl)anthranilate | cytosol | 2.4.2.18 | 1169342.3.1803_5.peg | -
PRAI: phosphoribosylanthranilate isomerase | N-(5-Phospho-D-ribosyl)anthranilate ⇌ 1-(2-Carboxyphenylamino)-1-deoxy-D-ribulose 5-phosphate | cytosol | 5.3.1.24 | 1169342.3.1802_9_6.peg | -
IGPS: indole-3-glycerol-phosphate synthase | 1-(2-Carboxyphenylamino)-1-deoxy-D-ribulose 5-phosphate + H+ → C-(3-Indolyl)-glycerol 3-phosphate + CO2 + H2O | cytosol | 4.1.1.48 | 1169342.3.1802_9_6.peg | -
TRPS1: tryptophan synthase (indoleglycerol phosphate) | C-(3-Indolyl)-glycerol 3-phosphate + L-serine → Glyceraldehyde 3-phosphate + H2O + L-tryptophan | cytosol | 4.2.1.20 | 1169342.3.1800_10.peg or 1169342.3.1801_11.peg | -
TRPS3r: (1S,2R)-1-C-(indol-3-yl)glycerol 3-phosphate | C-(3-Indolyl)-glycerol 3-phosphate ⇌ Glyceraldehyde 3-phosphate + Indole | cytosol | 4.2.1.20 | (WEE_RS14115 and WEE_RS14120) or WEE_RS18550 | -
TRPS2: tryptophan synthase (indole) | Indole + L-serine → H2O + L-tryptophan | cytosol | 4.2.1.122, 4.2.1.20 | (WEE_RS14115 and WEE_RS14120) or WEE_RS18550 | -
LTDCL: L-Tryptophan Decarboxy-Lyase | H+ + L-tryptophan → CO2 + Tryptamine | cytosol | 4.1.1.28 | WEE_RS00750 or WP_001005579.1 | -
L_TRPCOO: Tryptophan 2-monooxygenase | O2 + L-tryptophan → CO2 + H2O + Indole-3-acetamide | cytosol | 1.13.12.3 | - | -
TRPAS2i: Tryptophanase (L-tryptophan) irreversible | H2O + L-tryptophan → Indole + Ammonium + Pyruvate | cytosol | - | - | -
ANS2: anthranilate synthase 2 | chorismate + Ammonium → anthranilate + H2O + H+ + Pyruvate | cytosol | 4.1.3.27 | (WEE_RS14100 and WEE_RS14105) or (WEE_RS18650 or WP_001524140.1) | -
FEDHPNTOR: 5-(2-Formylethyl)-4,6-dihydroxypicolinate: NADP+ Oxidoreductase | 5-(beta-Formylethyl)-4,6-dihydroxypicolinate + H2O + NADP+ ⇌ 5-(beta-Carboxyethyl)-4,6-dihydroxypicolinate + 2 H+ + NADPH | cytosol | - | WEE_RS03630 or WP_000799949.1 or WP_001289165.1 | -
FEDHPOR: 5-(2-Formylethyl)-4,6-dihydroxypicolinate: NAD+ Oxidoreductase | 5-(beta-Formylethyl)-4,6-dihydroxypicolinate + H2O + NAD+ ⇌ 5-(beta-Carboxyethyl)-4,6-dihydroxypicolinate + 2 H+ + NADH | cytosol | - | WP_001289165.1 or WP_000799949.1 or WEE_RS03630 | -
HMR_4227: Catalase | 2 3-hydroxyanthranilate + 4 O2 → Cinnavalininate + 2 Hydrogen peroxide + 4 H+ + 2 superoxide | cytosol | 1.11.1.6 | WEE_RS00815 or WEE_RS12340 | -
PCLAD: Picolinic Acid Decarboxylase | cis,cis-2-amino-3-(3-oxoprop-1-enyl)but-2-enedioate + H+ → 2-aminomuconate 6-semialdehyde(1-) + CO2 | cytosol | 4.1.1.45 | WP_001265681.1 | -

Genes: WEE_RS00750, WP_001005579.1, WEE_RS09725, WP_001525185.1, WEE_RS01325, WEE_RS09155, WP_001582553.1, WP_000786535.1, WEE_RS06555, WP_001525564.1, 1169342.3.1803_5.peg, 1169342.3.1804_1.peg, 1169342.3.2454_1.peg, WEE_RS14100, WEE_RS14105, WEE_RS18650, WP_001524140.1, WEE_RS03630, WP_000799949.1, WP_001289165.1, WEE_RS00815, WEE_RS12340, 1169342.3.1802_9_6.peg, WP_001265681.1, 1169342.3.1800_10.peg, 1169342.3.1801_11.peg, WEE_RS14115, WEE_RS14120, WEE_RS18550